Glyoxylate and dicarboxylate metabolism in Coxiella burnetii (strain RSA 331 / Henzerling II)
Subsystem of Path2Models BMID000000140478, a genome-scale metabolic model of Coxiella burnetii (strain RSA 331 / Henzerling II). It holds 15 reactions and 22 genes.
The model assigns no subsystems; reactions are grouped by the KEGG pathway of their KEGG reaction, so a group may be only a fragment of its pathway. Arrows are two-way because the pipeline did not curate directions.

1. isocitrate hydro-lyase (cis-aconitate-forming), EC 4.2.1.3
   H2O + cis-aconitate(3-) <=> isocitrate(3-)  (intracellular)
   Genes: COXBURSA331_A1910
   KEGG R01900

2. citrate hydro-lyase (cis-aconitate-forming), EC 4.2.1.3, 4.2.1.4
   H2O + cis-aconitate(3-) <=> citrate  (intracellular)
   Genes: COXBURSA331_A1910 or MetaCyc_GI0X_1915_MONOMER
   KEGG R01325

3. acetyl-CoA:oxaloacetate C-acetyltransferase (thioester-hydrolysing), EC 2.3.3.1, 2.3.3.3, 4.1.3.7
   H2O + acetyl-CoA(4-) + oxaloacetate <=> H(+) + CoA + citrate  (intracellular)
   Genes: COXBURSA331_A1570 or MetaCyc_GI0X_1575_MONOMER
   KEGG R00351

4. Acetyl-CoA:acetyl-CoA C-acetyltransferase, EC 2.3.1.16, 2.3.1.9
   CoA + acetoacetyl-CoA(4-) <=> 2 acetyl-CoA(4-)  (intracellular)
   Genes: COXBURSA331_A0689 or COXBURSA331_A0965
   KEGG R00238

5. acetyl-CoA:glyoxylate C-acetyltransferase (thioester-hydrolysing, carboxymethyl-forming), EC 2.3.3.9, 4.1.3.2
   H2O + acetyl-CoA(4-) + glyoxylate <=> H(+) + CoA + (S)-malate  (intracellular)
   KEGG R00472

6. (S)-malate:NAD+ oxidoreductase, EC 1.1.1.299, 1.1.1.37, 1.1.1.38
   H(+) + NADH(2-) + oxaloacetate <=> NAD(+) + (S)-malate  (intracellular)
   Genes: COXBURSA331_A1384 or MetaCyc_GI0X_1389_MONOMER
   KEGG R00342

7. glycine synthase, EC 1.4.4.2, 1.8.1.4, 2.1.2.10
   glycine + (6S)-5,6,7,8-tetrahydrofolate + NAD(+) <=> NADH(2-) + CO(2) + NH4(+) + (6R)-5,10-methylenetetrahydrofolate  (intracellular)
   Genes: COXBURSA331_A1903 or COXBURSA331_A1904 or MetaCyc_GI0X_576_MONOMER
   KEGG R01221

8. 5,10-Methylenetetrahydrofolate:glycine hydroxymethyltransferase, EC 2.1.2.1
   (6R)-5,10-methylenetetrahydrofolate + H2O + glycine <=> L-serine + (6S)-5,6,7,8-tetrahydrofolate  (intracellular)
   Genes: COXBURSA331_A1580 or COXBURSA331_A1904 or MetaCyc_GI0X_1585_MONOMER
   KEGG R00945

9. L-Serine:glyoxylate aminotransferase, EC 2.6.1.45
   L-serine + glyoxylate <=> glycine + 3-hydroxypyruvate  (intracellular)
   Genes: COXBURSA331_A1580
   KEGG R00588

10. 10-Formyltetrahydrofolate amidohydrolase, EC 3.5.1.10
   H2O + 10-formyltetrahydrofolate(2-) <=> H(+) + formate + (6S)-5,6,7,8-tetrahydrofolate  (intracellular)
   KEGG R00944

11. L-Glutamate:ammonia ligase (ADP-forming), EC 6.3.1.2
   H(+) + L-glutamine zwitterion + ADP + phosphate <=> NH4(+) + ATP + L-glutamate  (intracellular)
   Genes: COXBURSA331_A0614 or MetaCyc_GI0X_619_MONOMER
   KEGG R00253

12. 4-hydroxy-2-oxoglutarate glyoxylate-lyase (pyruvate-forming), EC 4.1.1.3, 4.1.2.14, 4.1.3.16
   pyruvate + glyoxylate <=> 4-hydroxy-2-oxoglutarate(2-)  (intracellular)
   Genes: COXBURSA331_A1426
   KEGG R00470

13. 2-Phosphoglycolate phosphohydrolase, EC 3.1.3.18
   H2O + 2-phosphonatoglycolate(3-) <=> glycolate + phosphate  (intracellular)
   Genes: COXBURSA331_A0457 or COXBURSA331_A1301 or MetaCyc_GI0X_462_MONOMER
   KEGG R01334

14. hydrogen-peroxide:hydrogen-peroxide oxidoreductase, EC 1.11.1.21, 1.11.1.6
   2 H2O + dioxygen <=> 2 hydrogen peroxide  (intracellular)
   Genes: COXBURSA331_A0385 or MetaCyc_GI0X_389_MONOMER
   KEGG R00009

15. (3R)-3-Hydroxybutanoyl-CoA hydro-lyase, EC 1.1.1.36, 4.2.1.55
   H2O + crotonoyl-CoA(4-) <=> (R)-3-hydroxybutanoyl-CoA(4-)  (intracellular)
   Genes: MetaCyc_GI0X_695_MONOMER
   KEGG R03027

Genes: COXBURSA331_A1910, MetaCyc_GI0X_1915_MONOMER, COXBURSA331_A1570, MetaCyc_GI0X_1575_MONOMER, COXBURSA331_A1384, MetaCyc_GI0X_1389_MONOMER, COXBURSA331_A0689, COXBURSA331_A0965, COXBURSA331_A0614, MetaCyc_GI0X_619_MONOMER, COXBURSA331_A1580, COXBURSA331_A1904, MetaCyc_GI0X_1585_MONOMER, COXBURSA331_A1426, COXBURSA331_A0457, COXBURSA331_A1301, MetaCyc_GI0X_462_MONOMER, COXBURSA331_A1903, MetaCyc_GI0X_576_MONOMER, COXBURSA331_A0385, MetaCyc_GI0X_389_MONOMER, MetaCyc_GI0X_695_MONOMER